Histidine metabolism in Escherichia coli P0302308 14
Subsystem of AGORA2 Escherichia coli P0302308 14, a genome-scale metabolic model of Escherichia coli P0302308 14, version 2.01. It holds 12 reactions and 9 genes.

1. ATP phosphoribosyltransferase, EC 2.4.2.17
   ATP + 5-Phospho-alpha-D-ribose 1-diphosphate => Diphosphate + 1-(5-Phosphoribosyl)-ATP  (cytosol)
   Genes: 1116162.3.2254_1.peg

2. phosphoribosyl-ATP pyrophosphatase, EC 3.6.1.31
   H2O + 1-(5-Phosphoribosyl)-ATP => H+ + Diphosphate + 1-(5-Phosphoribosyl)-AMP  (cytosol)
   Genes: 1116162.3.2261_5_4.peg

3. phosphoribosyl-AMP cyclohydrolase, EC 3.5.4.19
   H2O + 1-(5-Phosphoribosyl)-AMP => 1-(5-Phosphoribosyl)-5-[(5-phosphoribosylamino)methylideneamino]imidazole-4-carboxamide  (cytosol)
   Genes: 1116162.3.2261_5_4.peg

4. 1-(5-phosphoribosyl)-5-[(5-phosphoribosylamino)methylideneamino)imidazole-4-carboxamide isomerase, EC 5.3.1.16
   1-(5-Phosphoribosyl)-5-[(5-phosphoribosylamino)methylideneamino]imidazole-4-carboxamide <=> 5-[(5-phospho-1-deoxyribulos-1-ylamino)methylideneamino]-1-(5-phosphoribosyl)imidazole-4-carboxamide  (cytosol)
   Genes: 1116162.3.2259_6.peg

5. Imidazole-glycerol-3-phosphate synthase, EC 2.4.2.-
   L-glutamine + 5-[(5-phospho-1-deoxyribulos-1-ylamino)methylideneamino]-1-(5-phosphoribosyl)imidazole-4-carboxamide => 5-Amino-1-(5-Phospho-D-ribosyl)imidazole-4-carboxamide + D-erythro-1-(Imidazol-4-yl)glycerol 3-phosphate + L-glutamate + H+  (cytosol)
   Genes: 1116162.3.2258_7.peg

6. imidazoleglycerol-phosphate dehydratase, EC 4.2.1.19
   D-erythro-1-(Imidazol-4-yl)glycerol 3-phosphate => H2O + 3-(Imidazol-4-yl)-2-oxopropyl phosphate  (cytosol)
   Genes: 1116162.3.2257_11_8.peg

7. Histidinol-phosphate aminotransferase (EC 2.6.1.9)
   2-Oxoglutarate + L-Histidinol phosphate <=> L-glutamate + 3-(Imidazol-4-yl)-2-oxopropyl phosphate  (cytosol)
   Genes: 1116162.3.2256_9.peg

8. histidinol-phosphatase, EC 3.1.3.15
   H2O + L-Histidinol phosphate => L-Histidinol + phosphate  (cytosol)
   Genes: 1116162.3.2257_11_8.peg

9. histidinol dehydrogenase, EC 1.1.1.23
   H2O + L-Histidinol + 2 NAD+ => 3 H+ + L-histidine + 2 NADH  (cytosol)
   Genes: 1116162.3.2255_15.peg

10. L-histidinol:NAD+ oxidoreductase
   L-Histidinol + NAD+ <=> H+ + L-Histidinal + NADH  (cytosol)
   Genes: ECP030230814_RS11405

11. L-histidinal:NAD+ oxidoreductase
   H2O + L-Histidinal + NAD+ => 2 H+ + L-histidine + NADH  (cytosol)
   Genes: ECP030230814_RS11405

12. iad[c] amidohydrolase, EC 3.5.1.4
   H2O + Indole-3-acetamide => indole-3-acetate + Ammonium  (cytosol)
   Genes: ECP030230814_RS01310

Genes: 1116162.3.2254_1.peg, 1116162.3.2255_15.peg, ECP030230814_RS11405, 1116162.3.2257_11_8.peg, 1116162.3.2256_9.peg, 1116162.3.2258_7.peg, ECP030230814_RS01310, 1116162.3.2261_5_4.peg, 1116162.3.2259_6.peg